Carbon metabolism - Virgibacillus necropolis
KEGG pathway vne01200
Organism: Virgibacillus necropolis (Prokaryotes > Bacteria > Bacilli > Virgibacillus)
The steps and any description are KEGG's general ones. This genome's genes are matched to them by orthology.
Class: Pathway map

[Glycolysis (Embden-Meyerhof pathway), glucose => pyruvate (module M00001, complete in this genome)]
1. alpha-D-Glucose => alpha-D-Glucose 6-phosphate. ATP + alpha-D-Glucose <=> ADP + alpha-D-Glucose 6-phosphate (R01786, EC 2.7.1.2). Catalysed by glucokinase: CFK40_03630, CFK40_03670, CFK40_09530.
2. alpha-D-Glucose 6-phosphate <=> D-Fructose 6-phosphate (R13199, EC 5.3.1.9). Catalysed by glucose-6-phosphate isomerase: CFK40_07645.
3. D-Fructose 6-phosphate => D-Fructose 1,6-bisphosphate. ATP + D-Fructose 6-phosphate <=> ADP + D-Fructose 1,6-bisphosphate (R00756, EC 2.7.1.11). Catalysed by 6-phosphofructokinase 1: pfkA (CFK40_08320).
4. D-Fructose 1,6-bisphosphate <=> Glycerone phosphate + D-Glyceraldehyde 3-phosphate (R01068, EC 4.1.2.13). Catalysed by fructose-bisphosphate aldolase, class I: CFK40_12685; fructose-bisphosphate aldolase, class II: fba (CFK40_03020).
5. Glycerone phosphate <=> D-Glyceraldehyde 3-phosphate. D-Glyceraldehyde 3-phosphate <=> Glycerone phosphate (R01015, EC 5.3.1.1). Catalysed by triosephosphate isomerase (TIM): CFK40_06930.
6. D-Glyceraldehyde 3-phosphate <=> 3-Phospho-D-glyceroyl phosphate. D-Glyceraldehyde 3-phosphate + Orthophosphate + NAD+ <=> 3-Phospho-D-glyceroyl phosphate + NADH + H+ (R01061, EC 1.2.1.12, 1.2.1.59). Catalysed by glyceraldehyde 3-phosphate dehydrogenase (phosphorylating): gap (CFK40_06920); glyceraldehyde-3-phosphate dehydrogenase (NAD(P)+) (phosphorylating): CFK40_08385. Alternatively: D-Glyceraldehyde 3-phosphate + Orthophosphate + NADP+ <=> 3-Phospho-D-glyceroyl phosphate + NADPH + H+ (R01063, EC 1.2.1.59). Catalysed by glyceraldehyde-3-phosphate dehydrogenase (NAD(P)+) (phosphorylating): CFK40_08385.
7. 3-Phospho-D-glyceroyl phosphate <=> 3-Phospho-D-glycerate. ATP + 3-Phospho-D-glycerate <=> ADP + 3-Phospho-D-glyceroyl phosphate (R01512, EC 2.7.2.3). Catalysed by phosphoglycerate kinase: pgk (CFK40_06925).
8. 3-Phospho-D-glycerate <=> 2-Phospho-D-glycerate. 2-Phospho-D-glycerate <=> 3-Phospho-D-glycerate (R01518, EC 5.4.2.11, 5.4.2.12). Catalysed by 2,3-bisphosphoglycerate-dependent phosphoglycerate mutase: CFK40_11370; 2,3-bisphosphoglycerate-independent phosphoglycerate mutase: CFK40_06935; 2,3-bisphosphoglycerate-dependent phosphoglycerate mutase: CFK40_10650.
9. 2-Phospho-D-glycerate <=> Phosphoenolpyruvate. 2-Phospho-D-glycerate <=> Phosphoenolpyruvate + H2O (R00658, EC 4.2.1.11). Catalysed by enolase 1/2/3: CFK40_06940.
10. Phosphoenolpyruvate => Pyruvate. ATP + Pyruvate <=> ADP + Phosphoenolpyruvate (R00200, EC 2.7.1.40). Catalysed by pyruvate kinase: pyk (CFK40_08325).

[Citrate cycle (TCA cycle, Krebs cycle) (module M00009, complete in this genome)]
1. Acetyl-CoA + Oxaloacetate <=> Citrate. Citrate + CoA <=> Acetyl-CoA + H2O + Oxaloacetate (R00351, EC 2.3.3.1). Catalysed by citrate synthase: CFK40_08340, CFK40_11405.
2. Citrate => Isocitrate. Citrate <=> cis-Aconitate + H2O (R01325, EC 4.2.1.3). Catalysed by aconitate hydratase: acnA (CFK40_11635), CFK40_13515. Then: Isocitrate <=> cis-Aconitate + H2O (R01900, EC 4.2.1.3). Catalysed by aconitate hydratase: acnA, CFK40_13515. Alternatively: Citrate <=> Isocitrate (R01324, EC 4.2.1.3). Catalysed by aconitate hydratase: acnA, CFK40_13515.
3. Isocitrate => 2-Oxoglutarate. Isocitrate + NADP+ <=> Oxalosuccinate + NADPH + H+ (R01899, EC 1.1.1.42). Catalysed by isocitrate dehydrogenase: CFK40_08345. Then: Oxalosuccinate <=> 2-Oxoglutarate + CO2 (R00268, EC 1.1.1.42). Catalysed by isocitrate dehydrogenase: CFK40_08345. Alternatively: Isocitrate + NADP+ <=> 2-Oxoglutarate + CO2 + NADPH + H+ (R00267, EC 1.1.1.42). Catalysed by isocitrate dehydrogenase: CFK40_08345.
4. 2-Oxoglutarate + Enzyme N6-(lipoyl)lysine => [Dihydrolipoyllysine-residue succinyltransferase] S-succinyldihydrolipoyllysine. 2-Oxoglutarate + Thiamin diphosphate <=> 3-Carboxy-1-hydroxypropyl-ThPP + CO2 (R00621, EC 1.2.4.2). Catalysed by 2-oxoglutarate dehydrogenase E1 component: CFK40_17290. Then: 3-Carboxy-1-hydroxypropyl-ThPP + Enzyme N6-(lipoyl)lysine <=> [Dihydrolipoyllysine-residue succinyltransferase] S-succinyldihydrolipoyllysine + Thiamin diphosphate (R03316, EC 1.2.4.2). Catalysed by 2-oxoglutarate dehydrogenase E1 component: CFK40_17290. Alternatively: 2-Oxoglutarate + Enzyme N6-(lipoyl)lysine <=> [Dihydrolipoyllysine-residue succinyltransferase] S-succinyldihydrolipoyllysine + CO2 (R01700, EC 1.2.4.2). Catalysed by 2-oxoglutarate dehydrogenase E1 component: CFK40_17290.
5. [Dihydrolipoyllysine-residue succinyltransferase] S-succinyldihydrolipoyllysine => Succinyl-CoA + Enzyme N6-(dihydrolipoyl)lysine. Succinyl-CoA + Enzyme N6-(dihydrolipoyl)lysine <=> CoA + [Dihydrolipoyllysine-residue succinyltransferase] S-succinyldihydrolipoyllysine (R02570, EC 2.3.1.61). Catalysed by 2-oxoglutarate dehydrogenase E2 component (dihydrolipoamide succinyltransferase): CFK40_17285.
6. Enzyme N6-(dihydrolipoyl)lysine => Enzyme N6-(lipoyl)lysine. Enzyme N6-(dihydrolipoyl)lysine + NAD+ <=> Enzyme N6-(lipoyl)lysine + NADH + H+ (R07618, EC 1.8.1.4). Catalysed by dihydrolipoyl dehydrogenase: lpdA (CFK40_04835), lpdA (CFK40_10010), lpdA (CFK40_13210).
7. Succinyl-CoA <=> Succinate. ATP + Succinate + CoA <=> ADP + Orthophosphate + Succinyl-CoA (R00405, EC 6.2.1.5). Catalysed by succinyl-CoA synthetase alpha subunit: CFK40_12325; succinyl-CoA synthetase beta subunit: CFK40_12330.
8. Succinate <=> Fumarate. Quinone + Succinate <=> Hydroquinone + Fumarate (R02164, EC 1.3.5.1). Catalysed by succinate dehydrogenase flavoprotein subunit: CFK40_08585; succinate dehydrogenase iron-sulfur subunit: CFK40_08590; succinate dehydrogenase cytochrome b subunit: CFK40_08580.
9. Fumarate <=> (S)-Malate. (S)-Malate <=> Fumarate + H2O (R01082, EC 4.2.1.2). Catalysed by fumarate hydratase, class II: fumC (CFK40_17070).
10. (S)-Malate => Oxaloacetate. (S)-Malate + NAD+ <=> Oxaloacetate + NADH + H+ (R00342, EC 1.1.1.37). Catalysed by malate dehydrogenase: mdh (CFK40_04660), mdh (CFK40_08350). Alternatively: (S)-Malate + Quinone <=> Oxaloacetate + Hydroquinone (R00361, EC 1.1.5.4). Catalysed by malate dehydrogenase (quinone): CFK40_02025.

[Methylcitrate cycle (module M00982, complete in this genome)]
1. Oxaloacetate + Propanoyl-CoA <=> 2-Methylcitrate. Reaction R00931. No gene is listed for this step.
2. 2-Methylcitrate => 2-Methyl-trans-aconitate. Reaction R11263. No gene is listed for this step.
3. 2-Methyl-trans-aconitate => (Z)-But-2-ene-1,2,3-tricarboxylate. Reaction R11264. No gene is listed for this step.
Alternative to steps 2-3: 2-Methylcitrate => (Z)-But-2-ene-1,2,3-tricarboxylate. 2-Methylcitrate <=> (Z)-But-2-ene-1,2,3-tricarboxylate + H2O (R04424, EC 4.2.1.79). Catalysed by 2-methylcitrate dehydratase: CFK40_06305.
4. (Z)-But-2-ene-1,2,3-tricarboxylate <=> (2S,3R)-3-Hydroxybutane-1,2,3-tricarboxylate. (2S,3R)-3-Hydroxybutane-1,2,3-tricarboxylate <=> (Z)-But-2-ene-1,2,3-tricarboxylate + H2O (R04425, EC 4.2.1.99). Catalysed by aconitate hydratase A / 2-methylisocitrate dehydratase: acnA.
5. (2S,3R)-3-Hydroxybutane-1,2,3-tricarboxylate <=> Succinate. (2S,3R)-3-Hydroxybutane-1,2,3-tricarboxylate <=> Pyruvate + Succinate (R00409, EC 4.1.3.30). Catalysed by isocitrate/methylisocitrate lyase: CFK40_07190; methylisocitrate lyase: prpB (CFK40_06310).
6. Succinate <=> Fumarate. Reaction R02164 (CFK40_08585, CFK40_08590, CFK40_08580), as in step 8 of module M00009.
7. Fumarate <=> (S)-Malate. Reaction R01082 (fumC), as in step 9 of module M00009.
8. (S)-Malate => Oxaloacetate. Reaction R00342 (mdh), as in step 10 of module M00009. Alternatively: Reaction R00361 (CFK40_02025), as in step 10 of module M00009.

[Pentose phosphate pathway, non-oxidative phase, fructose-6P => ribose-5P (module M00007, complete in this genome)]
1. D-Fructose 6-phosphate + D-Glyceraldehyde 3-phosphate <=> D-Erythrose 4-phosphate + D-Xylulose 5-phosphate (R01067, EC 2.2.1.1). Catalysed by transketolase: tkt (CFK40_04400), tkt (CFK40_04410), tkt (CFK40_11675).
2. D-Erythrose 4-phosphate + D-Fructose 6-phosphate <=> Sedoheptulose 7-phosphate + D-Glyceraldehyde 3-phosphate. Sedoheptulose 7-phosphate + D-Glyceraldehyde 3-phosphate <=> D-Erythrose 4-phosphate + D-Fructose 6-phosphate (R08575, EC 2.2.1.2). Catalysed by transaldolase: fsa (CFK40_03025).
3. Sedoheptulose 7-phosphate + D-Glyceraldehyde 3-phosphate <=> D-Ribose 5-phosphate + D-Xylulose 5-phosphate (R01641, EC 2.2.1.1). Catalysed by transketolase: tkt.
4. D-Xylulose 5-phosphate <=> D-Ribulose 5-phosphate. D-Ribulose 5-phosphate <=> D-Xylulose 5-phosphate (R01529, EC 5.1.3.1). Catalysed by ribulose-phosphate 3-epimerase: CFK40_12725.
5. D-Ribulose 5-phosphate <=> D-Ribose 5-phosphate. D-Ribose 5-phosphate <=> D-Ribulose 5-phosphate (R01056, EC 5.3.1.6). Catalysed by ribose 5-phosphate isomerase A: CFK40_05170; ribose 5-phosphate isomerase B: rpiB (CFK40_03110).

[Formaldehyde assimilation, ribulose monophosphate pathway (module M00345, complete in this genome)]
1. D-Ribulose 5-phosphate + Formaldehyde <=> D-arabino-Hex-3-ulose 6-phosphate (R05338, EC 4.1.2.43). Catalysed by 3-hexulose-6-phosphate synthase: CFK40_05180.
2. D-arabino-Hex-3-ulose 6-phosphate <=> D-Fructose 6-phosphate (R05339, EC 5.3.1.27). Catalysed by 6-phospho-3-hexuloisomerase: hxlB (CFK40_05145).
3. D-Fructose 6-phosphate => D-Fructose 1,6-bisphosphate. Reaction R00756 (pfkA), as in step 3 of module M00001.
4. D-Fructose 1,6-bisphosphate <=> D-Glyceraldehyde 3-phosphate. Reaction R01068 (CFK40_12685, fba), as in step 4 of module M00001.

[Glyoxylate cycle (module M00012, complete in this genome)]
1. Acetyl-CoA + Oxaloacetate <=> Citrate. Reaction R00351 (CFK40_08340, CFK40_11405), as in step 1 of module M00009.
2. Citrate => cis-Aconitate. Reaction R01325 (acnA, CFK40_13515), as in step 2 of module M00009.
3. cis-Aconitate => Isocitrate. Reaction R01900 (acnA, CFK40_13515), as in step 2 of module M00009.
4. Isocitrate => Glyoxylate. Isocitrate <=> Succinate + Glyoxylate (R00479, EC 4.1.3.1). Catalysed by isocitrate/methylisocitrate lyase: CFK40_07190.
5. Acetyl-CoA + Glyoxylate <=> (S)-Malate. (S)-Malate + CoA <=> Acetyl-CoA + H2O + Glyoxylate (R00472, EC 2.3.3.9). Catalysed by malate synthase: CFK40_05325.
6. (S)-Malate <=> Oxaloacetate. Reaction R00342 (mdh), as in step 10 of module M00009.

[Glycine cleavage system (module M00621, complete in this genome)]
1. Glycine + Lipoylprotein <=> [Protein]-S8-aminomethyldihydrolipoyllysine + CO2 (R03425, EC 1.4.4.2). Catalysed by glycine cleavage system P protein (glycine dehydrogenase) subunit 1: CFK40_09615, CFK40_15315; glycine cleavage system P protein (glycine dehydrogenase) subunit 2: CFK40_09620, CFK40_15310.
2. [Protein]-S8-aminomethyldihydrolipoyllysine + Tetrahydrofolate <=> Dihydrolipoylprotein + 5,10-Methylenetetrahydrofolate + Ammonia (R04125, EC 2.1.2.10). Catalysed by glycine cleavage system T protein (aminomethyltransferase): gcvT (CFK40_09610).
3. Dihydrolipoylprotein => Lipoylprotein. Dihydrolipoylprotein + NAD+ <=> Lipoylprotein + NADH + H+ (R03815, EC 1.8.1.4). Catalysed by dihydrolipoyl dehydrogenase: lpdA.
4. From the substrate of step 2: Glycine + Tetrahydrofolate => Ammonia + 5,10-Methylenetetrahydrofolate. Glycine + Tetrahydrofolate + NAD+ <=> 5,10-Methylenetetrahydrofolate + Ammonia + CO2 + NADH + H+ (R01221, EC 1.4.1.27). Catalysed by glycine cleavage system P protein (glycine dehydrogenase) subunit 1: CFK40_09615, CFK40_15315; glycine cleavage system P protein (glycine dehydrogenase) subunit 2: CFK40_09620, CFK40_15310; dihydrolipoyl dehydrogenase: lpdA; glycine cleavage system T protein (aminomethyltransferase): gcvT; glycine cleavage system H protein: gcvH (CFK40_07295).

[Cysteine biosynthesis, serine => cysteine (module M00021, complete in this genome)]
1. L-Serine => O-Acetyl-L-serine. L-Serine + Acetyl-CoA <=> O-Acetyl-L-serine + CoA (R00586, EC 2.3.1.30). Catalysed by serine O-acetyltransferase: cysE (CFK40_01075).
2. O-Acetyl-L-serine + Hydrogen sulfide => L-Cysteine. O-Acetyl-L-serine + Hydrogen sulfide <=> L-Cysteine + Acetate (R00897, EC 2.5.1.47). Catalysed by cysteine synthase: cysK (CFK40_01220), cysK (CFK40_05440).

[Phosphate acetyltransferase-acetate kinase pathway, acetyl-CoA => acetate (module M00579, complete in this genome)]
1. Acetyl-CoA <=> Acetyl phosphate. Acetyl-CoA + Orthophosphate <=> CoA + Acetyl phosphate (R00230, EC 2.3.1.8). Catalysed by phosphate acetyltransferase: pta (CFK40_02910); putative phosphotransacetylase: CFK40_04640.
2. Acetyl phosphate <=> Acetate. ATP + Acetate <=> ADP + Acetyl phosphate (R00315, EC 2.7.2.1). Catalysed by acetate kinase: CFK40_08155.

[Reductive pentose phosphate cycle (Calvin cycle) (module M00165, partly present)]
1. CO2 + D-Ribulose 1,5-bisphosphate => 3-Phospho-D-glycerate. Reaction R00024. No gene is listed for this step.
2. 3-Phospho-D-glycerate <=> 3-Phospho-D-glyceroyl phosphate. Reaction R01512 (pgk), as in step 7 of module M00001.
3. 3-Phospho-D-glyceroyl phosphate <=> D-Glyceraldehyde 3-phosphate. Reaction R01061 (gap, CFK40_08385), as in step 6 of module M00001. Alternatively: Reaction R01063 (CFK40_08385), as in step 6 of module M00001.
4. D-Glyceraldehyde 3-phosphate <=> Glycerone phosphate. Reaction R01015 (CFK40_06930), as in step 5 of module M00001.
5. D-Glyceraldehyde 3-phosphate + Glycerone phosphate <=> D-Fructose 1,6-bisphosphate. Reaction R01068 (CFK40_12685, fba), as in step 4 of module M00001.
6. D-Fructose 1,6-bisphosphate => D-Fructose 6-phosphate. D-Fructose 1,6-bisphosphate + H2O <=> D-Fructose 6-phosphate + Orthophosphate (R00762, EC 3.1.3.11). Catalysed by fructose-1,6-bisphosphatase II: glpX (CFK40_03035).
7. D-Fructose 6-phosphate + D-Glyceraldehyde 3-phosphate <=> D-Erythrose 4-phosphate + D-Xylulose 5-phosphate. Reaction R01067 (tkt), as in step 1 of module M00007.
8. D-Erythrose 4-phosphate + Glycerone phosphate => Sedoheptulose 1,7-bisphosphate. Sedoheptulose 1,7-bisphosphate <=> Glycerone phosphate + D-Erythrose 4-phosphate (R01829, EC 4.1.2.13). Catalysed by fructose-bisphosphate aldolase, class I: CFK40_12685; fructose-bisphosphate aldolase, class II: fba.
9. From the product of step 7: D-Erythrose 4-phosphate + D-Fructose 6-phosphate <=> Sedoheptulose 7-phosphate + D-Glyceraldehyde 3-phosphate. Reaction R08575 (fsa), as in step 2 of module M00007.
10. From the product of step 8: Sedoheptulose 1,7-bisphosphate => Sedoheptulose 7-phosphate. Reaction R01845. No gene is listed for this step.
11. Sedoheptulose 7-phosphate + D-Glyceraldehyde 3-phosphate <=> D-Ribose 5-phosphate + D-Xylulose 5-phosphate. Reaction R01641 (tkt), as in step 3 of module M00007.
12. D-Ribose 5-phosphate <=> D-Ribulose 5-phosphate. Reaction R01056 (CFK40_05170, rpiB), as in step 5 of module M00007.
13. From the product of step 11: D-Xylulose 5-phosphate <=> D-Ribulose 5-phosphate. Reaction R01529 (CFK40_12725), as in step 4 of module M00007.
14. D-Ribulose 5-phosphate => D-Ribulose 1,5-bisphosphate. Reaction R01523. No gene is listed for this step.

[Pentose phosphate pathway (Pentose phosphate cycle) (module M00004, partly present)]
1. beta-D-Glucose 6-phosphate => D-Glucono-1,5-lactone 6-phosphate. Reaction R02736 or R10907. No gene is listed for this step.
2. D-Glucono-1,5-lactone 6-phosphate => 6-Phospho-D-gluconate. Reaction R02035. No gene is listed for this step.
3. 6-Phospho-D-gluconate => D-Ribulose 5-phosphate. 6-Phospho-D-gluconate + NADP+ <=> D-Ribulose 5-phosphate + CO2 + NADPH + H+ (R01528, EC 1.1.1.44). Catalysed by 6-phosphogluconate dehydrogenase: gnd (CFK40_14460). Alternatively: 6-Phospho-D-gluconate + NAD+ <=> D-Ribulose 5-phosphate + CO2 + NADH + H+ (R10221, EC 1.1.1.343). Catalysed by 6-phosphogluconate dehydrogenase: gnd.
4. D-Ribulose 5-phosphate <=> D-Xylulose 5-phosphate. Reaction R01529 (CFK40_12725), as in step 4 of module M00007.
5. From the product of step 3: D-Ribulose 5-phosphate <=> D-Ribose 5-phosphate. Reaction R01056 (CFK40_05170, rpiB), as in step 5 of module M00007.
6. D-Ribose 5-phosphate + D-Xylulose 5-phosphate <=> Sedoheptulose 7-phosphate + D-Glyceraldehyde 3-phosphate. Reaction R01641 (tkt), as in step 3 of module M00007.
7. Sedoheptulose 7-phosphate + D-Glyceraldehyde 3-phosphate <=> D-Erythrose 4-phosphate + D-Fructose 6-phosphate. Reaction R08575 (fsa), as in step 2 of module M00007.
8. D-Erythrose 4-phosphate + D-Xylulose 5-phosphate <=> D-Fructose 6-phosphate + D-Glyceraldehyde 3-phosphate. Reaction R01067 (tkt), as in step 1 of module M00007.
9. D-Fructose 6-phosphate <=> alpha-D-Glucose 6-phosphate. Reaction R13199 (CFK40_07645), as in step 2 of module M00001.
10. alpha-D-Glucose 6-phosphate <=> beta-D-Glucose 6-phosphate (R02739, EC 5.3.1.9). Catalysed by glucose-6-phosphate isomerase: CFK40_07645.

[Semi-phosphorylative Entner-Doudoroff pathway, gluconate => glycerate-3P (module M00308, partly present)]
1. D-Gluconic acid => 2-Dehydro-3-deoxy-D-gluconate. Reaction R01538. No gene is listed for this step.
2. 2-Dehydro-3-deoxy-D-gluconate => 2-Dehydro-3-deoxy-6-phospho-D-gluconate. ATP + 2-Dehydro-3-deoxy-D-gluconate <=> ADP + 2-Dehydro-3-deoxy-6-phospho-D-gluconate (R01541, EC 2.7.1.45). Catalysed by 2-dehydro-3-deoxygluconokinase: CFK40_05175, CFK40_14450, CFK40_17670.
3. 2-Dehydro-3-deoxy-6-phospho-D-gluconate <=> D-Glyceraldehyde 3-phosphate + Pyruvate (R05605, EC 4.1.2.14). Catalysed by 2-dehydro-3-deoxyphosphogluconate aldolase / (4S)-4-hydroxy-2-oxoglutarate aldolase: CFK40_05150, CFK40_14445, CFK40_17680.
4. D-Glyceraldehyde 3-phosphate <=> 3-Phospho-D-glyceroyl phosphate. Reaction R01061 (gap, CFK40_08385), as in step 6 of module M00001. Alternatively: Reaction R01063 (CFK40_08385), as in step 6 of module M00001.
5. 3-Phospho-D-glyceroyl phosphate <=> 3-Phospho-D-glycerate. Reaction R01512 (pgk), as in step 7 of module M00001.

[Serine biosynthesis, glycerate-3P => serine (module M00020, partly present)]
1. 3-Phospho-D-glycerate => 3-Phosphonooxypyruvate. 3-Phospho-D-glycerate + NAD+ <=> 3-Phosphonooxypyruvate + NADH + H+ (R01513, EC 1.1.1.95). Catalysed by D-3-phosphoglycerate dehydrogenase / 2-oxoglutarate reductase: CFK40_13920, CFK40_15215.
2. 3-Phosphonooxypyruvate => O-Phospho-L-serine. Reaction R04173. No gene is listed for this step.
3. O-Phospho-L-serine => L-Serine. O-Phospho-L-serine + H2O <=> L-Serine + Orthophosphate (R00582, EC 3.1.3.3). Catalysed by phosphoserine phosphatase: CFK40_13925.

[Further reactions]
Acetyl-CoA => Malonyl-CoA. ATP + Acetyl-CoA + HCO3- <=> ADP + Orthophosphate + Malonyl-CoA (R00742, EC 6.4.1.2). Catalysed by acetyl-CoA carboxylase, biotin carboxylase subunit: accC (CFK40_09805), accC (CFK40_11550); acetyl-CoA carboxylase carboxyl transferase subunit alpha: accA (CFK40_08315); acetyl-CoA carboxylase carboxyl transferase subunit beta: CFK40_08310; acetyl-CoA carboxylase biotin carboxyl carrier protein: accB (CFK40_09800), CFK40_11545.
Propanoyl-CoA => (S)-Methylmalonyl-CoA. ATP + Propanoyl-CoA + HCO3- <=> ADP + Orthophosphate + (S)-Methylmalonyl-CoA (R01859, EC 6.4.1.3). Catalysed by propionyl-CoA carboxylase beta subunit: CFK40_10050.
(R)-Methylmalonyl-CoA <=> Succinyl-CoA (R00833, EC 5.4.99.2). Catalysed by methylmalonyl-CoA mutase, N-terminal domain: CFK40_10040; methylmalonyl-CoA mutase, C-terminal domain: mce (CFK40_10045).
Crotonoyl-CoA <=> (S)-3-Hydroxybutanoyl-CoA. (S)-3-Hydroxybutanoyl-CoA <=> Crotonoyl-CoA + H2O (R03026, EC 4.2.1.150). Catalysed by short-chain-enoyl-CoA hydratase: CFK40_11535, CFK40_18315.
(S)-3-Hydroxybutanoyl-CoA <=> Acetoacetyl-CoA. (S)-3-Hydroxybutanoyl-CoA + NAD+ <=> Acetoacetyl-CoA + NADH + H+ (R01975, EC 1.1.1.35). Catalysed by 3-hydroxyacyl-CoA dehydrogenase: CFK40_07270.
Acetoacetyl-CoA <=> Acetyl-CoA. 2 Acetyl-CoA <=> CoA + Acetoacetyl-CoA (R00238, EC 2.3.1.9). Catalysed by acetyl-CoA C-acetyltransferase: CFK40_02970, CFK40_14345, CFK40_18320, CFK40_20175.
(R)-3-Hydroxybutanoyl-CoA <=> Crotonoyl-CoA. (R)-3-Hydroxybutanoyl-CoA <=> Crotonoyl-CoA + H2O (R03027, EC 4.2.1.55). Catalysed by 3-hydroxybutyryl-CoA dehydratase: CFK40_08355, CFK40_15835.
Pyruvate => Oxaloacetate. ATP + Pyruvate + HCO3- <=> ADP + Orthophosphate + Oxaloacetate (R00344, EC 6.4.1.1). Catalysed by pyruvate carboxylase: pyc (CFK40_13125).
Hydrogen peroxide => Oxygen. 2 Hydrogen peroxide <=> Oxygen + 2 H2O (R00009, EC 1.11.1.6). Catalysed by catalase: CFK40_02455, CFK40_12655, CFK40_19770.
Glycine => L-Serine. 5,10-Methylenetetrahydrofolate + Glycine + H2O <=> Tetrahydrofolate + L-Serine (R00945, EC 2.1.2.1). Catalysed by glycine hydroxymethyltransferase: CFK40_03120.
(S)-Malate <=> Pyruvate. (S)-Malate + NAD+ <=> Pyruvate + CO2 + NADH + H+ (R00214, EC 1.1.1.38). Catalysed by malate dehydrogenase (oxaloacetate-decarboxylating): CFK40_08300, CFK40_14780.
Acetate => Acetyl-CoA. ATP + Acetate + CoA <=> AMP + Diphosphate + Acetyl-CoA (R00235, EC 6.2.1.1). Catalysed by acetyl-CoA synthetase: CFK40_01530, CFK40_18670.
Formate + Tetrahydrofolate => 10-Formyltetrahydrofolate. Tetrahydrofolate + Formate + ATP <=> ADP + Orthophosphate + 10-Formyltetrahydrofolate (R00943, EC 6.3.4.3). Catalysed by formate--tetrahydrofolate ligase: CFK40_11300.
10-Formyltetrahydrofolate => 5,10-Methenyltetrahydrofolate. 5,10-Methenyltetrahydrofolate + H2O <=> 10-Formyltetrahydrofolate + H+ (R01655, EC 3.5.4.9). Catalysed by methylenetetrahydrofolate dehydrogenase (NADP+) / methenyltetrahydrofolate cyclohydrolase: CFK40_09820.
5,10-Methenyltetrahydrofolate => 5,10-Methylenetetrahydrofolate. 5,10-Methylenetetrahydrofolate + NADP+ <=> 5,10-Methenyltetrahydrofolate + NADPH (R01220, EC 1.5.1.5). Catalysed by methylenetetrahydrofolate dehydrogenase (NADP+) / methenyltetrahydrofolate cyclohydrolase: CFK40_09820.
Propanoyl-CoA => Propenoyl-CoA. Electron-transferring flavoprotein + Propanoyl-CoA <=> Reduced electron-transferring flavoprotein + Propenoyl-CoA (R04432, EC 1.3.8.1). Catalysed by butyryl-CoA dehydrogenase: CFK40_02985.
3-Oxopropanoate => Acetyl-CoA. 3-Oxopropanoate + CoA + NAD+ <=> Acetyl-CoA + CO2 + NADH + H+ (R00705, EC 1.2.1.18, 1.2.1.27). Catalysed by malonate-semialdehyde dehydrogenase (acetylating) / methylmalonate-semialdehyde dehydrogenase: mmsA (CFK40_04550), mmsA (CFK40_05265), mmsA (CFK40_19540).
3-Oxopropanoate => Acetyl-CoA. 3-Oxopropanoate + CoA + NADP+ <=> Acetyl-CoA + CO2 + NADPH + H+ (R00706, EC 1.2.1.18). Catalysed by malonate-semialdehyde dehydrogenase (acetylating) / methylmalonate-semialdehyde dehydrogenase: mmsA.
Oxaloacetate => Phosphoenolpyruvate. ATP + Oxaloacetate <=> ADP + Phosphoenolpyruvate + CO2 (R00341, EC 4.1.1.49). Catalysed by phosphoenolpyruvate carboxykinase (ATP): pckA (CFK40_07810).
D-Ribose 5-phosphate <=> 5-Phospho-alpha-D-ribose 1-diphosphate. ATP + D-Ribose 5-phosphate <=> AMP + 5-Phospho-alpha-D-ribose 1-diphosphate (R01049, EC 2.7.6.1). Catalysed by ribose-phosphate pyrophosphokinase: CFK40_01350.
2-Oxoglutarate <=> L-Glutamate. L-Glutamate + NADP+ + H2O <=> 2-Oxoglutarate + Ammonia + NADPH + H+ (R00248, EC 1.4.1.3). Catalysed by glutamate dehydrogenase (NAD(P)+): CFK40_13480.
Pyruvate => Acetyl-CoA. Pyruvate + CoA + NAD+ <=> Acetyl-CoA + CO2 + NADH + H+ (R00209, EC 1.2.1.104). Catalysed by pyruvate dehydrogenase E1 component subunit alpha: pdhA (CFK40_13225); pyruvate dehydrogenase E1 component subunit beta: CFK40_13220; dihydrolipoyl dehydrogenase: lpdA; pyruvate dehydrogenase E2 component (dihydrolipoyllysine-residue acetyltransferase): CFK40_04830, CFK40_13215.
Butanoyl-CoA => Crotonoyl-CoA. Butanoyl-CoA + FAD <=> FADH2 + Crotonoyl-CoA (R01175, EC 1.3.8.1). Catalysed by butyryl-CoA dehydrogenase: CFK40_02985.
(S)-3-Hydroxybutanoyl-CoA <=> Acetoacetyl-CoA. (S)-3-Hydroxybutanoyl-CoA + NADP+ <=> Acetoacetyl-CoA + NADPH + H+ (R01976, EC 1.1.1.157). Catalysed by 3-hydroxybutyryl-CoA dehydrogenase: CFK40_02975, CFK40_18295.
D-Glyceraldehyde 3-phosphate => 3-Phospho-D-glycerate. D-Glyceraldehyde 3-phosphate + NADP+ + H2O <=> 3-Phospho-D-glycerate + NADPH + H+ (R01058, EC 1.2.1.9). Catalysed by glyceraldehyde-3-phosphate dehydrogenase (NADP+): CFK40_18150.
2-Oxoglutarate => Succinyl-CoA. 2-Oxoglutarate + CoA + NAD+ <=> Succinyl-CoA + CO2 + NADH + H+ (R08549, EC 1.2.1.105). Catalysed by 2-oxoglutarate dehydrogenase E1 component: CFK40_17290; dihydrolipoyl dehydrogenase: lpdA; 2-oxoglutarate dehydrogenase E2 component (dihydrolipoamide succinyltransferase): CFK40_17285.
alpha-D-Glucose 6-phosphate <=> beta-D-Fructose 6-phosphate (R02740, EC 5.3.1.9). Catalysed by glucose-6-phosphate isomerase: CFK40_07645.
L-Serine => Ammonia + Pyruvate. L-Serine <=> Pyruvate + Ammonia (R00220, EC 4.3.1.17, 4.3.1.19). Catalysed by L-serine dehydratase: sdaAA (CFK40_12550), sdaAB (CFK40_12555); threonine dehydratase: ilvA (CFK40_13850).
Ammonia => Carbamoyl phosphate. ATP + Ammonia + HCO3- <=> ADP + Carbamoyl phosphate + H2O (R00150, EC 2.7.2.2). Catalysed by carbamate kinase: arcC (CFK40_17845).
Formate => CO2. Formate + NAD+ <=> H+ + CO2 + NADH (R00519, EC 1.17.1.9). Catalysed by formate dehydrogenase major subunit: CFK40_13475.
D-Gluconic acid => 6-Phospho-D-gluconate. ATP + D-Gluconic acid <=> ADP + 6-Phospho-D-gluconate (R01737, EC 2.7.1.12). Catalysed by gluconokinase: gntK (CFK40_02540), gntK (CFK40_14465).
Formaldehyde => Formate. Formaldehyde + NAD+ + H2O <=> Formate + NADH + H+ (R00604, EC 1.2.1.46). Catalysed by glutathione-independent formaldehyde dehydrogenase: fdhA (CFK40_12500).
Formaldehyde => Formate. S-(Hydroxymethyl)glutathione + NAD+ <=> S-Formylglutathione + NADH + H+ (R06983, EC 1.1.1.284). Catalysed by S-(hydroxymethyl)glutathione dehydrogenase / alcohol dehydrogenase: CFK40_11505.

[Modules complete in this genome]
Cysteine biosynthesis, serine => cysteine (M00021)
Formaldehyde assimilation, ribulose monophosphate pathway (M00345)
Citrate cycle, first carbon oxidation, oxaloacetate => 2-oxoglutarate (M00010)
Citrate cycle, second carbon oxidation, 2-oxoglutarate => oxaloacetate (M00011)
Glyoxylate cycle (M00012)
Glycolysis, core module involving three-carbon compounds (M00002)
PRPP biosynthesis, ribose-5P => PRPP (M00005)
Glycolysis (Embden-Meyerhof pathway), glucose => pyruvate (M00001)
Pentose phosphate pathway, non-oxidative phase, fructose-6P => ribose-5P (M00007)
Citrate cycle (TCA cycle, Krebs cycle) (M00009)
Glycine cleavage system (M00621)
Phosphate acetyltransferase-acetate kinase pathway, acetyl-CoA => acetate (M00579)
Pentose phosphate pathway, archaea, fructose-6P => ribose-5P (M00580)
Pyruvate oxidation, pyruvate => acetyl-CoA (M00307)
Methylcitrate cycle (M00982)
